Transport in an organism or community that the file does not name
Subsystem of ic_1306 (pascalaldo/bigg_models_data), a genome-scale metabolic model of an organism or community that the file does not name. It holds 22 reactions and 15 genes.

1. Octadecenoate transport via proton symport
   octadecenoate (n-C18:1) [periplasm] + H+ [periplasm] → octadecenoate (n-C18:1) [cytosol] + H+ [cytosol]
   Genes: c2890

2. betaine (glycine betaine) transport in/out via proton symport
   H+ [periplasm] + Glycine betaine [periplasm] ⇌ Glycine betaine [cytosol] + H+ [cytosol]
   Genes: c5116

3. Hexadecanoate transport via proton symport
   Hexadecanoate (n-C16:0) [periplasm] + H+ [periplasm] → H+ [cytosol] + Hexadecanoate (n-C16:0) [cytosol]
   Genes: c2889

4. 1-deoxy-d-xyluose transport
   1-deoxy-D-xylulose [extracellular space] ⇌ 1-deoxy-D-xylulose [periplasm]
   Genes: c0388 or c1822 or c2758

5. Chitobiose transport via PTS
   Phosphoenolpyruvate [cytosol] + Chitobiose [periplasm] → chitobiose-6-phosphate [cytosol] + Pyruvate [cytosol]
   Genes: c2135 and c2137 and c2136 and c2950 and c2951 Closed in the default model.

6. Nicotinamide riboside transport
   N-Ribosylnicotinamide [periplasm] → N-Ribosylnicotinamide [cytosol]
   Genes: c0826

7. Octadecanoate transport via proton symport
   octadecanoate (n-C18:0) [periplasm] + H+ [periplasm] → H+ [cytosol] + octadecanoate (n-C18:0) [cytosol]
   Genes: c2890

8. L-gulonate transport
   L-gulonate [extracellular space] ⇌ L-gulonate [periplasm]
   Genes: c0388 or c1822 or c2758

9. Tetradecanoate transport via proton symport
   tetradecanoate (n-C14:0) [periplasm] + H+ [periplasm] → tetradecanoate (n-C14:0) [cytosol] + H+ [cytosol]
   Genes: c2892

10. Dodecanoate transport via proton symport
   H+ [periplasm] + Dodecanoate (n-C12:0) [periplasm] → Dodecanoate (n-C12:0) [cytosol] + H+ [cytosol]
   Genes: c2892

11. myo-inositol transport
   myo-Inositol [periplasm] + H+ [periplasm] → myo-Inositol [cytosol] + H+ [cytosol]

12. inositol transport in via proton symport
   H+ [extracellular space] + myo-Inositol [extracellular space] ⇌ myo-Inositol [cytosol] + H+ [cytosol]

13. tricarballylate transport into periplasm
   tricarballylate [extracellular space] → tricarballylate [periplasm]

14. L-leucine transport in via sodium symport
   L-Leucine [periplasm] + Sodium [periplasm] ⇌ L-Leucine [cytosol] + Sodium [cytosol]
   Genes: c0511

15. 4-hydroxy-L-threonine transport
   4-Hydroxy-L-threonine [extracellular space] ⇌ 4-Hydroxy-L-threonine [periplasm]
   Genes: c0388 or c1822 or c2758

16. Cyanate transport via proton symport (periplasm)
   Cyanate [periplasm] + H+ [periplasm] → Cyanate [cytosol] + H+ [cytosol]

17. S-methylmethionine permease (periplasm)
   S-Methyl-L-methionine [periplasm] + H+ [periplasm] → S-Methyl-L-methionine [cytosol] + H+ [cytosol]

18. 2-O-alpha-mannosyl-D-glycerate transport via PEP:Pyr PTS (periplasm)
   Phosphoenolpyruvate [cytosol] + 2(alpha-D-Mannosyl)-D-glycerate [periplasm] → 2(alpha-D-Mannosyl-6-phosphate)-D-glycerate [cytosol] + Pyruvate [cytosol]

19. psicoselysine transport via proton symport (periplasm)
   psicoselysine [periplasm] + H+ [periplasm] → H+ [cytosol] + psicoselysine [cytosol]

20. Indole transport via proton symport; irreversible (periplasm)
   H+ [cytosol] + Indole [cytosol] → Indole [periplasm] + H+ [periplasm]
   Genes: c0581

21. 3-(3-hydroxyphenyl)propionate transport via proton symport; reversible (periplasm)
   3-(3-hydroxy-phenyl)propionate [periplasm] + H+ [periplasm] ⇌ H+ [cytosol] + 3-(3-hydroxy-phenyl)propionate [cytosol]

22. 3-hydroxycinnamic acid transport via proton symport; reversible (periplasm)
   3-hydroxycinnamic acid [periplasm] + H+ [periplasm] ⇌ 3-hydroxycinnamic acid [cytosol] + H+ [cytosol]

Genes: c2890, c5116, c2889, c0388, c1822, c2758, c2135, c2137, c2136, c2950, c2951, c0826, c2892, c0511, c0581